A KEGG organism pathway
Organism: Salinivibrio proteolyticus (Prokaryotes > Bacteria > other Gammaproteobacteria > Salinivibrio)
Genes are placed on KEGG's reference pathway by orthology. The organism may not use every step.

## Reaction sequence 1
Step 1: Sulfate => Adenylyl sulfate. ATP + Sulfate <=> Diphosphate + Adenylyl sulfate (R00529, EC 2.7.7.4). Catalysed by sulfate adenylyltransferase subunit 1: cysN (N7E60_12540); sulfate adenylyltransferase subunit 2: cysD (N7E60_12545).
Step 2: Adenylyl sulfate => 3'-Phosphoadenylyl sulfate. ATP + Adenylyl sulfate <=> ADP + 3'-Phosphoadenylyl sulfate (R00509, EC 2.7.1.25). Catalysed by adenylylsulfate kinase: cysC (N7E60_12530).
Step 3: 3'-Phosphoadenylyl sulfate => Sulfite. Thioredoxin + 3'-Phosphoadenylyl sulfate <=> Thioredoxin disulfide + Sulfite + Adenosine 3',5'-bisphosphate (R02021, EC 1.8.4.8). Catalysed by phosphoadenosine phosphosulfate reductase: N7E60_12590.
Step 4: Sulfite => Hydrogen sulfide. Hydrogen sulfide + 3 NADP+ + 3 H2O <=> Sulfite + 3 NADPH + 3 H+ (R00858, EC 1.8.1.2). Catalysed by sulfite reductase (NADPH) flavoprotein alpha-component: N7E60_12600; sulfite reductase (NADPH) hemoprotein beta-component: cysI (N7E60_12595).

## Further reactions
  Hydrogen sulfide => L-Cysteine. O-Acetyl-L-serine + Hydrogen sulfide <=> L-Cysteine + Acetate (R00897, EC 2.5.1.47). Catalysed by cysteine synthase: cysK (N7E60_04040), N7E60_04655.

The pathway described above: Sulfur cycle - Salinivibrio proteolyticus
KEGG pathway spro01320
Class: Pathway map

Sulfur is one of the six most common chemical elements CHNOPS that constitute living organisms. This map shows a biogeochemical cycle of sulfur compounds and how different microorganisms are responsible for chemical transformations under different environments including atmospheric, hydrospheric and lithospheric environments. Details of chemical reactions and responsible enzymes are shown in map00920 for Sulfur metabolism. Here chemical transformations are represented by KEGG modules, including sulfur reduction from elemental sulfur to hydrogen sulfide by sulfur-reducing bacteria and archaea, sulfide oxidation from hydrogen sulfide to elemental sulfur by sulfur-oxidizing phototrophs, sulfur oxidataion from thiosulfate to sulfate by sulfur-oxidizing chemotrophs, dissimilatory sulfate reduction by sulfate-reducing bacteria and archaea, and assimilatory sulfate reduction by both prokaryotes and eukaryotes excluding animals.

## Modules complete in this genome
  Cysteine biosynthesis, serine => cysteine (M00021)
  Assimilatory sulfate reduction, sulfate => H2S (M00176)
